One subsystem of bin53.mdl (vicru93/Community-scale-metabolic-modelling-in-AD), a genome-scale metabolic model of an organism or community that the file does not name: 8 reactions and 9 genes.
The model file names no subsystems; reactions are grouped by the subsystem or pathway that their identifiers have in BiGG, VMH, KEGG or MetaCyc, so a group may be only a fragment of its pathway.

1. Cadmium-translocating P-type ATPase, EC 3.6.3.46, 3.6.3.3
   H2O [cytosol] + ATP [cytosol] + Cd2+ [cytosol] => ADP [cytosol] + Phosphate [cytosol] + H+ [cytosol] + Cd2+ [extracellular space]
   Genes: bin53.fa_assembly.RAST.CDS.637 and bin53.fa_assembly.RAST.CDS.371 and bin53.fa_assembly.RAST.CDS.1514
   MetaNetX MNXR96495

2. nickel transport via ABC system, EC 3.6.3.24
   H2O [cytosol] + ATP [cytosol] + Ni2+ [extracellular space] => ADP [cytosol] + Phosphate [cytosol] + H+ [cytosol] + Ni2+ [cytosol]
   Genes: bin53.fa_assembly.RAST.CDS.609_mRNA and bin53.fa_assembly.RAST.CDS.1743 and bin53.fa_assembly.RAST.CDS.1743_mRNA and bin53.fa_assembly.RAST.CDS.609
   Rhea 15558; MetaNetX MNXR101959

3. Copper-transporting ATPase, EC 3.6.3.-, 3.6.3.4
   H2O [cytosol] + ATP [cytosol] + Cu2+ [cytosol] => ADP [cytosol] + Phosphate [cytosol] + Cu2+ [extracellular space] + H+ [cytosol]
   Genes: bin53.fa_assembly.RAST.CDS.637 and bin53.fa_assembly.RAST.CDS.371 and bin53.fa_assembly.RAST.CDS.1514
   MetaNetX MNXR96950

4. Mercury (Hg+2) ABC transporter (periplasm)
   H2O [cytosol] + ATP [cytosol] + Hg2+ [cytosol] => ADP [cytosol] + Phosphate [cytosol] + H+ [cytosol] + Hg2+ [extracellular space]
   Genes: bin53.fa_assembly.RAST.CDS.637 and bin53.fa_assembly.RAST.CDS.371 and bin53.fa_assembly.RAST.CDS.1514
   MetaNetX MNXR100623

5. Zn2+-exporting ATPase, EC 3.6.3.5
   H2O [cytosol] + ATP [cytosol] + Zn2+ [cytosol] <=> ADP [cytosol] + Phosphate [cytosol] + Zn2+ [extracellular space] + H+ [cytosol]
   Genes: bin53.fa_assembly.RAST.CDS.428 and bin53.fa_assembly.RAST.CDS.428_mRNA
   Rhea 20622; MetaNetX MNXR105277

6. ATP phosphohydrolase (ferric-ion-transporting), EC 3.6.3.30
   H2O [cytosol] + ATP [cytosol] + fe3 [extracellular space] => ADP [cytosol] + Phosphate [cytosol] + H+ [cytosol] + fe3 [cytosol]
   Rhea 12333; MetaNetX MNXR99525

7. enterobactin Fe(III) binding (spontaneous)
   Enterobactin + fe3 <=> Fe-enterochlin  (extracellular space)
   MetaNetX MNXR135812

8. Chloride/proton antiport
   H+ [cytosol] + 2 Cl- [extracellular space] => H+ [extracellular space] + 2 Cl- [cytosol]
   MetaNetX MNXR96796

Genes: bin53.fa_assembly.RAST.CDS.637, bin53.fa_assembly.RAST.CDS.371, bin53.fa_assembly.RAST.CDS.1514, bin53.fa_assembly.RAST.CDS.609_mRNA, bin53.fa_assembly.RAST.CDS.1743, bin53.fa_assembly.RAST.CDS.1743_mRNA, bin53.fa_assembly.RAST.CDS.609, bin53.fa_assembly.RAST.CDS.428, bin53.fa_assembly.RAST.CDS.428_mRNA

Subsystem: Inorganic Ion Transport and Metabolism